# Metabolic pathways - Idiomarina loihiensis L2TR (part 1 of 7)
KEGG pathway ilo01100
Organism: Idiomarina loihiensis L2TR (Prokaryotes > Bacteria > other Gammaproteobacteria > Idiomarina)
The steps and any description are KEGG's general ones. This genome's genes are matched to them by orthology.
Class: Pathway map

Fatty acid biosynthesis, elongation (module M00083, complete in this genome):
1. Acetyl-[acyl-carrier protein] + Malonyl-[acyl-carrier protein] <=> Acetoacetyl-[acp]. Acetyl-[acyl-carrier protein] + Malonyl-[acyl-carrier protein] <=> Acetoacetyl-[acp] + CO2 + Acyl-carrier protein (R04355, EC 2.3.1.179, 2.3.1.41). Catalysed by 3-oxoacyl-[acyl-carrier-protein] synthase I: IL0140, fabB (IL1021); 3-oxoacyl-[acyl-carrier-protein] synthase II: IL0143.
2. Acetoacetyl-[acp] <=> (3R)-3-Hydroxybutanoyl-[acyl-carrier protein]. (3R)-3-Hydroxybutanoyl-[acyl-carrier protein] + NADP+ <=> Acetoacetyl-[acp] + NADPH + H+ (R04533, EC 1.1.1.100). Catalysed by 3-oxoacyl-[acyl-carrier protein] reductase: IL0093, IL0142, IL0544, IL0866, fabG (IL1340).
3. (3R)-3-Hydroxybutanoyl-[acyl-carrier protein] <=> But-2-enoyl-[acyl-carrier protein]. (3R)-3-Hydroxybutanoyl-[acyl-carrier protein] <=> But-2-enoyl-[acyl-carrier protein] + H2O (R04428, EC 4.2.1.59). Catalysed by 3-hydroxyacyl-[acyl-carrier protein] dehydratase / trans-2-decenoyl-[acyl-carrier protein] isomerase: fabA (IL1287); 3-hydroxyacyl-[acyl-carrier-protein] dehydratase: fabZ (IL0834).
4. But-2-enoyl-[acyl-carrier protein] <=> Butyryl-[acp]. Butyryl-[acp] + NAD+ <=> But-2-enoyl-[acyl-carrier protein] + NADH + H+ (R04429, EC 1.3.1.9). Catalysed by enoyl-[acyl-carrier protein] reductase / trans-2-enoyl-CoA reductase (NAD+): IL1051.
5. Butyryl-[acp] + Malonyl-[acyl-carrier protein] <=> 3-Oxohexanoyl-[acp]. Butyryl-[acp] + Malonyl-[acyl-carrier protein] <=> 3-Oxohexanoyl-[acp] + CO2 + Acyl-carrier protein (R04952, EC 2.3.1.179, 2.3.1.41). Catalysed by 3-oxoacyl-[acyl-carrier-protein] synthase I: IL0140, fabB; 3-oxoacyl-[acyl-carrier-protein] synthase II: IL0143.
6. 3-Oxohexanoyl-[acp] <=> (3R)-3-Hydroxyhexanoyl-[acyl-carrier protein]. (3R)-3-Hydroxyhexanoyl-[acyl-carrier protein] + NADP+ <=> 3-Oxohexanoyl-[acp] + NADPH + H+ (R04953, EC 1.1.1.100). Catalysed by 3-oxoacyl-[acyl-carrier protein] reductase: IL0093, IL0142, IL0544, IL0866, fabG.
7. (3R)-3-Hydroxyhexanoyl-[acyl-carrier protein] <=> trans-Hex-2-enoyl-[acp]. (3R)-3-Hydroxyhexanoyl-[acyl-carrier protein] <=> trans-Hex-2-enoyl-[acp] + H2O (R04954, EC 4.2.1.59). Catalysed by 3-hydroxyacyl-[acyl-carrier protein] dehydratase / trans-2-decenoyl-[acyl-carrier protein] isomerase: fabA; 3-hydroxyacyl-[acyl-carrier-protein] dehydratase: fabZ.
8. trans-Hex-2-enoyl-[acp] <=> Hexanoyl-[acp]. Hexanoyl-[acp] + NAD+ <=> trans-Hex-2-enoyl-[acp] + NADH + H+ (R04955, EC 1.3.1.9). Catalysed by enoyl-[acyl-carrier protein] reductase / trans-2-enoyl-CoA reductase (NAD+): IL1051.
9. Hexanoyl-[acp] + Malonyl-[acyl-carrier protein] <=> 3-Oxooctanoyl-[acp]. Hexanoyl-[acp] + Malonyl-[acyl-carrier protein] <=> 3-Oxooctanoyl-[acp] + CO2 + Acyl-carrier protein (R04957, EC 2.3.1.179, 2.3.1.41). Catalysed by 3-oxoacyl-[acyl-carrier-protein] synthase I: IL0140, fabB; 3-oxoacyl-[acyl-carrier-protein] synthase II: IL0143.
10. 3-Oxooctanoyl-[acp] <=> (3R)-3-Hydroxyoctanoyl-[acyl-carrier protein]. (3R)-3-Hydroxyoctanoyl-[acyl-carrier protein] + NADP+ <=> 3-Oxooctanoyl-[acp] + NADPH + H+ (R04536, EC 1.1.1.100). Catalysed by 3-oxoacyl-[acyl-carrier protein] reductase: IL0093, IL0142, IL0544, IL0866, fabG.
11. (3R)-3-Hydroxyoctanoyl-[acyl-carrier protein] <=> trans-Oct-2-enoyl-[acp]. (3R)-3-Hydroxyoctanoyl-[acyl-carrier protein] <=> trans-Oct-2-enoyl-[acp] + H2O (R04537, EC 4.2.1.59). Catalysed by 3-hydroxyacyl-[acyl-carrier protein] dehydratase / trans-2-decenoyl-[acyl-carrier protein] isomerase: fabA; 3-hydroxyacyl-[acyl-carrier-protein] dehydratase: fabZ.
12. trans-Oct-2-enoyl-[acp] <=> Octanoyl-[acp]. Octanoyl-[acp] + NAD+ <=> trans-Oct-2-enoyl-[acp] + NADH + H+ (R04958, EC 1.3.1.9). Catalysed by enoyl-[acyl-carrier protein] reductase / trans-2-enoyl-CoA reductase (NAD+): IL1051.
13. Octanoyl-[acp] + Malonyl-[acyl-carrier protein] <=> 3-Oxodecanoyl-[acp]. Octanoyl-[acp] + Malonyl-[acyl-carrier protein] <=> 3-Oxodecanoyl-[acp] + CO2 + Acyl-carrier protein (R04960, EC 2.3.1.179, 2.3.1.41). Catalysed by 3-oxoacyl-[acyl-carrier-protein] synthase I: IL0140, fabB; 3-oxoacyl-[acyl-carrier-protein] synthase II: IL0143.
14. 3-Oxodecanoyl-[acp] <=> (3R)-3-Hydroxydecanoyl-[acyl-carrier protein]. (3R)-3-Hydroxydecanoyl-[acyl-carrier protein] + NADP+ <=> 3-Oxodecanoyl-[acp] + NADPH (R04534, EC 1.1.1.100). Catalysed by 3-oxoacyl-[acyl-carrier protein] reductase: IL0093, IL0142, IL0544, IL0866, fabG.
15. (3R)-3-Hydroxydecanoyl-[acyl-carrier protein] <=> trans-Dec-2-enoyl-[acp]. (3R)-3-Hydroxydecanoyl-[acyl-carrier protein] <=> trans-Dec-2-enoyl-[acp] + H2O (R04535, EC 4.2.1.59). Catalysed by 3-hydroxyacyl-[acyl-carrier protein] dehydratase / trans-2-decenoyl-[acyl-carrier protein] isomerase: fabA; 3-hydroxyacyl-[acyl-carrier-protein] dehydratase: fabZ.
16. trans-Dec-2-enoyl-[acp] <=> Decanoyl-[acp]. Decanoyl-[acp] + NAD+ <=> trans-Dec-2-enoyl-[acp] + NADH + H+ (R04961, EC 1.3.1.9). Catalysed by enoyl-[acyl-carrier protein] reductase / trans-2-enoyl-CoA reductase (NAD+): IL1051.
17. Decanoyl-[acp] + Malonyl-[acyl-carrier protein] <=> 3-Oxododecanoyl-[acp]. Decanoyl-[acp] + Malonyl-[acyl-carrier protein] <=> 3-Oxododecanoyl-[acp] + CO2 + Acyl-carrier protein (R04963, EC 2.3.1.179, 2.3.1.41). Catalysed by 3-oxoacyl-[acyl-carrier-protein] synthase I: IL0140, fabB; 3-oxoacyl-[acyl-carrier-protein] synthase II: IL0143.
18. 3-Oxododecanoyl-[acp] <=> (3R)-3-Hydroxydodecanoyl-[acyl-carrier protein]. (3R)-3-Hydroxydodecanoyl-[acyl-carrier protein] + NADP+ <=> 3-Oxododecanoyl-[acp] + NADPH + H+ (R04964, EC 1.1.1.100). Catalysed by 3-oxoacyl-[acyl-carrier protein] reductase: IL0093, IL0142, IL0544, IL0866, fabG.
19. (3R)-3-Hydroxydodecanoyl-[acyl-carrier protein] <=> trans-Dodec-2-enoyl-[acp]. (3R)-3-Hydroxydodecanoyl-[acyl-carrier protein] <=> trans-Dodec-2-enoyl-[acp] + H2O (R04965, EC 4.2.1.59). Catalysed by 3-hydroxyacyl-[acyl-carrier protein] dehydratase / trans-2-decenoyl-[acyl-carrier protein] isomerase: fabA; 3-hydroxyacyl-[acyl-carrier-protein] dehydratase: fabZ.
20. trans-Dodec-2-enoyl-[acp] <=> Dodecanoyl-[acyl-carrier protein]. Dodecanoyl-[acyl-carrier protein] + NAD+ <=> trans-Dodec-2-enoyl-[acp] + NADH + H+ (R04724, EC 1.3.1.9). Catalysed by enoyl-[acyl-carrier protein] reductase / trans-2-enoyl-CoA reductase (NAD+): IL1051.
21. Dodecanoyl-[acyl-carrier protein] + Malonyl-[acyl-carrier protein] <=> 3-Oxotetradecanoyl-[acp]. Dodecanoyl-[acyl-carrier protein] + Malonyl-[acyl-carrier protein] <=> 3-Oxotetradecanoyl-[acp] + CO2 + Acyl-carrier protein (R04726, EC 2.3.1.179, 2.3.1.41). Catalysed by 3-oxoacyl-[acyl-carrier-protein] synthase I: IL0140, fabB; 3-oxoacyl-[acyl-carrier-protein] synthase II: IL0143.
22. 3-Oxotetradecanoyl-[acp] <=> (3R)-3-Hydroxytetradecanoyl-[acyl-carrier protein]. (3R)-3-Hydroxytetradecanoyl-[acyl-carrier protein] + NADP+ <=> 3-Oxotetradecanoyl-[acp] + NADPH + H+ (R04566, EC 1.1.1.100). Catalysed by 3-oxoacyl-[acyl-carrier protein] reductase: IL0093, IL0142, IL0544, IL0866, fabG.
23. (3R)-3-Hydroxytetradecanoyl-[acyl-carrier protein] <=> trans-Tetradec-2-enoyl-[acp]. (3R)-3-Hydroxytetradecanoyl-[acyl-carrier protein] <=> trans-Tetradec-2-enoyl-[acp] + H2O (R04568, EC 4.2.1.59). Catalysed by 3-hydroxyacyl-[acyl-carrier protein] dehydratase / trans-2-decenoyl-[acyl-carrier protein] isomerase: fabA; 3-hydroxyacyl-[acyl-carrier-protein] dehydratase: fabZ.
24. trans-Tetradec-2-enoyl-[acp] <=> Tetradecanoyl-[acp]. Tetradecanoyl-[acp] + NAD+ <=> trans-Tetradec-2-enoyl-[acp] + NADH + H+ (R04966, EC 1.3.1.9). Catalysed by enoyl-[acyl-carrier protein] reductase / trans-2-enoyl-CoA reductase (NAD+): IL1051.
25. Tetradecanoyl-[acp] + Malonyl-[acyl-carrier protein] <=> 3-Oxohexadecanoyl-[acp]. Tetradecanoyl-[acp] + Malonyl-[acyl-carrier protein] <=> 3-Oxohexadecanoyl-[acp] + CO2 + Acyl-carrier protein (R04968, EC 2.3.1.179, 2.3.1.41). Catalysed by 3-oxoacyl-[acyl-carrier-protein] synthase I: IL0140, fabB; 3-oxoacyl-[acyl-carrier-protein] synthase II: IL0143.
26. 3-Oxohexadecanoyl-[acp] <=> (3R)-3-Hydroxypalmitoyl-[acyl-carrier protein]. (3R)-3-Hydroxypalmitoyl-[acyl-carrier protein] + NADP+ <=> 3-Oxohexadecanoyl-[acp] + NADPH + H+ (R04543, EC 1.1.1.100). Catalysed by 3-oxoacyl-[acyl-carrier protein] reductase: IL0093, IL0142, IL0544, IL0866, fabG.
27. (3R)-3-Hydroxypalmitoyl-[acyl-carrier protein] <=> trans-Hexadec-2-enoyl-[acp]. (3R)-3-Hydroxypalmitoyl-[acyl-carrier protein] <=> trans-Hexadec-2-enoyl-[acp] + H2O (R04544, EC 4.2.1.59). Catalysed by 3-hydroxyacyl-[acyl-carrier protein] dehydratase / trans-2-decenoyl-[acyl-carrier protein] isomerase: fabA; 3-hydroxyacyl-[acyl-carrier-protein] dehydratase: fabZ.
28. trans-Hexadec-2-enoyl-[acp] <=> Hexadecanoyl-[acp]. Hexadecanoyl-[acp] + NAD+ <=> trans-Hexadec-2-enoyl-[acp] + NADH + H+ (R04969, EC 1.3.1.9). Catalysed by enoyl-[acyl-carrier protein] reductase / trans-2-enoyl-CoA reductase (NAD+): IL1051.

beta-Oxidation (module M00087, complete in this genome):
1. Palmitoyl-CoA <=> trans-Hexadec-2-enoyl-CoA. Palmitoyl-CoA + FAD <=> trans-Hexadec-2-enoyl-CoA + FADH2 (R01279, EC 1.3.8.7, 1.3.99.-). Catalysed by acyl-CoA dehydrogenase: IL1487; acyl-CoA dehydrogenase: IL0917, IL1665.
2. trans-Hexadec-2-enoyl-CoA <=> (S)-3-Hydroxyhexadecanoyl-CoA. (S)-3-Hydroxyhexadecanoyl-CoA <=> trans-Hexadec-2-enoyl-CoA + H2O (R04738, EC 4.2.1.17). Catalysed by 3-hydroxyacyl-CoA dehydrogenase / enoyl-CoA hydratase / 3-hydroxybutyryl-CoA epimerase: IL0993; 3-hydroxyacyl-CoA dehydrogenase / enoyl-CoA hydratase / 3-hydroxybutyryl-CoA epimerase / enoyl-CoA isomerase: fadB (IL0011).
3. (S)-3-Hydroxyhexadecanoyl-CoA <=> 3-Oxopalmitoyl-CoA. (S)-3-Hydroxyhexadecanoyl-CoA + NAD+ <=> 3-Oxopalmitoyl-CoA + NADH + H+ (R04737, EC 1.1.1.35). Catalysed by 3-hydroxyacyl-CoA dehydrogenase / enoyl-CoA hydratase / 3-hydroxybutyryl-CoA epimerase: IL0993; 3-hydroxyacyl-CoA dehydrogenase / enoyl-CoA hydratase / 3-hydroxybutyryl-CoA epimerase / enoyl-CoA isomerase: fadB.
4. 3-Oxopalmitoyl-CoA <=> Tetradecanoyl-CoA + Acetyl-CoA. Tetradecanoyl-CoA + Acetyl-CoA <=> CoA + 3-Oxopalmitoyl-CoA (R03991, EC 2.3.1.16). Catalysed by acetyl-CoA acyltransferase: fadA (IL0010), IL0994.
5. Tetradecanoyl-CoA <=> trans-Tetradec-2-enoyl-CoA. Tetradecanoyl-CoA + FAD <=> trans-Tetradec-2-enoyl-CoA + FADH2 (R03990, EC 1.3.8.7, 1.3.99.-). Catalysed by acyl-CoA dehydrogenase: IL1487; acyl-CoA dehydrogenase: IL0917, IL1665.
6. trans-Tetradec-2-enoyl-CoA <=> (S)-3-Hydroxytetradecanoyl-CoA. (S)-3-Hydroxytetradecanoyl-CoA <=> trans-Tetradec-2-enoyl-CoA + H2O (R04740, EC 4.2.1.17). Catalysed by 3-hydroxyacyl-CoA dehydrogenase / enoyl-CoA hydratase / 3-hydroxybutyryl-CoA epimerase: IL0993; 3-hydroxyacyl-CoA dehydrogenase / enoyl-CoA hydratase / 3-hydroxybutyryl-CoA epimerase / enoyl-CoA isomerase: fadB.
7. (S)-3-Hydroxytetradecanoyl-CoA <=> 3-Oxotetradecanoyl-CoA. (S)-3-Hydroxytetradecanoyl-CoA + NAD+ <=> 3-Oxotetradecanoyl-CoA + NADH (R04739, EC 1.1.1.35). Catalysed by 3-hydroxyacyl-CoA dehydrogenase / enoyl-CoA hydratase / 3-hydroxybutyryl-CoA epimerase: IL0993; 3-hydroxyacyl-CoA dehydrogenase / enoyl-CoA hydratase / 3-hydroxybutyryl-CoA epimerase / enoyl-CoA isomerase: fadB.
8. 3-Oxotetradecanoyl-CoA <=> Lauroyl-CoA + Acetyl-CoA. Lauroyl-CoA + Acetyl-CoA <=> CoA + 3-Oxotetradecanoyl-CoA (R03858, EC 2.3.1.16). Catalysed by acetyl-CoA acyltransferase: fadA, IL0994.
9. Lauroyl-CoA <=> 2-trans-Dodecenoyl-CoA. Lauroyl-CoA + FAD <=> 2-trans-Dodecenoyl-CoA + FADH2 (R03857, EC 1.3.8.7, 1.3.99.-). Catalysed by acyl-CoA dehydrogenase: IL1487; acyl-CoA dehydrogenase: IL0917, IL1665.
10. 2-trans-Dodecenoyl-CoA <=> (S)-3-Hydroxydodecanoyl-CoA. (S)-3-Hydroxydodecanoyl-CoA <=> 2-trans-Dodecenoyl-CoA + H2O (R04170, EC 4.2.1.17). Catalysed by 3-hydroxyacyl-CoA dehydrogenase / enoyl-CoA hydratase / 3-hydroxybutyryl-CoA epimerase: IL0993; 3-hydroxyacyl-CoA dehydrogenase / enoyl-CoA hydratase / 3-hydroxybutyryl-CoA epimerase / enoyl-CoA isomerase: fadB.
11. (S)-3-Hydroxydodecanoyl-CoA <=> 3-Oxododecanoyl-CoA. (S)-3-Hydroxydodecanoyl-CoA + NAD+ <=> 3-Oxododecanoyl-CoA + NADH + H+ (R04741, EC 1.1.1.35). Catalysed by 3-hydroxyacyl-CoA dehydrogenase / enoyl-CoA hydratase / 3-hydroxybutyryl-CoA epimerase: IL0993; 3-hydroxyacyl-CoA dehydrogenase / enoyl-CoA hydratase / 3-hydroxybutyryl-CoA epimerase / enoyl-CoA isomerase: fadB.
12. 3-Oxododecanoyl-CoA <=> Decanoyl-CoA + Acetyl-CoA. Decanoyl-CoA + Acetyl-CoA <=> CoA + 3-Oxododecanoyl-CoA (R04742, EC 2.3.1.16). Catalysed by acetyl-CoA acyltransferase: fadA, IL0994.
13. Decanoyl-CoA <=> trans-Dec-2-enoyl-CoA. Decanoyl-CoA + FAD <=> trans-Dec-2-enoyl-CoA + FADH2 (R04754, EC 1.3.8.7, 1.3.99.-). Catalysed by acyl-CoA dehydrogenase: IL1487; acyl-CoA dehydrogenase: IL0917, IL1665.
14. trans-Dec-2-enoyl-CoA <=> (S)-Hydroxydecanoyl-CoA. (S)-Hydroxydecanoyl-CoA <=> trans-Dec-2-enoyl-CoA + H2O (R04744, EC 4.2.1.17). Catalysed by 3-hydroxyacyl-CoA dehydrogenase / enoyl-CoA hydratase / 3-hydroxybutyryl-CoA epimerase: IL0993; 3-hydroxyacyl-CoA dehydrogenase / enoyl-CoA hydratase / 3-hydroxybutyryl-CoA epimerase / enoyl-CoA isomerase: fadB.
15. (S)-Hydroxydecanoyl-CoA <=> 3-Oxodecanoyl-CoA. Reaction R04743. No gene is listed for this step.
16. 3-Oxodecanoyl-CoA <=> Octanoyl-CoA + Acetyl-CoA. Octanoyl-CoA + Acetyl-CoA <=> CoA + 3-Oxodecanoyl-CoA (R03778, EC 2.3.1.16). Catalysed by acetyl-CoA acyltransferase: fadA, IL0994.
17. Octanoyl-CoA <=> trans-Oct-2-enoyl-CoA. Octanoyl-CoA + FAD <=> trans-Oct-2-enoyl-CoA + FADH2 (R03777, EC 1.3.8.7, 1.3.99.-). Catalysed by acyl-CoA dehydrogenase: IL1487; acyl-CoA dehydrogenase: IL0917, IL1665.
18. trans-Oct-2-enoyl-CoA <=> (S)-3-Hydroxyoctanoyl-CoA. (S)-3-Hydroxyoctanoyl-CoA <=> trans-Oct-2-enoyl-CoA + H2O (R04746, EC 4.2.1.17). Catalysed by 3-hydroxyacyl-CoA dehydrogenase / enoyl-CoA hydratase / 3-hydroxybutyryl-CoA epimerase: IL0993; 3-hydroxyacyl-CoA dehydrogenase / enoyl-CoA hydratase / 3-hydroxybutyryl-CoA epimerase / enoyl-CoA isomerase: fadB.
19. (S)-3-Hydroxyoctanoyl-CoA <=> 3-Oxooctanoyl-CoA. (S)-3-Hydroxyoctanoyl-CoA + NAD+ <=> 3-Oxooctanoyl-CoA + NADH + H+ (R04745, EC 1.1.1.35). Catalysed by 3-hydroxyacyl-CoA dehydrogenase / enoyl-CoA hydratase / 3-hydroxybutyryl-CoA epimerase: IL0993; 3-hydroxyacyl-CoA dehydrogenase / enoyl-CoA hydratase / 3-hydroxybutyryl-CoA epimerase / enoyl-CoA isomerase: fadB.
20. 3-Oxooctanoyl-CoA <=> Hexanoyl-CoA + Acetyl-CoA. Hexanoyl-CoA + Acetyl-CoA <=> CoA + 3-Oxooctanoyl-CoA (R04747, EC 2.3.1.16). Catalysed by acetyl-CoA acyltransferase: fadA, IL0994.
21. Hexanoyl-CoA <=> trans-Hex-2-enoyl-CoA. Hexanoyl-CoA + FAD <=> trans-Hex-2-enoyl-CoA + FADH2 (R04751, EC 1.3.8.7, 1.3.99.-). Catalysed by acyl-CoA dehydrogenase: IL1487; acyl-CoA dehydrogenase: IL0917, IL1665.
22. trans-Hex-2-enoyl-CoA <=> (S)-Hydroxyhexanoyl-CoA. (S)-Hydroxyhexanoyl-CoA <=> trans-Hex-2-enoyl-CoA + H2O (R04749, EC 4.2.1.17). Catalysed by 3-hydroxyacyl-CoA dehydrogenase / enoyl-CoA hydratase / 3-hydroxybutyryl-CoA epimerase: IL0993; 3-hydroxyacyl-CoA dehydrogenase / enoyl-CoA hydratase / 3-hydroxybutyryl-CoA epimerase / enoyl-CoA isomerase: fadB.
23. (S)-Hydroxyhexanoyl-CoA <=> 3-Oxohexanoyl-CoA. (S)-Hydroxyhexanoyl-CoA + NAD+ <=> 3-Oxohexanoyl-CoA + NADH + H+ (R04748, EC 1.1.1.35). Catalysed by 3-hydroxyacyl-CoA dehydrogenase / enoyl-CoA hydratase / 3-hydroxybutyryl-CoA epimerase: IL0993; 3-hydroxyacyl-CoA dehydrogenase / enoyl-CoA hydratase / 3-hydroxybutyryl-CoA epimerase / enoyl-CoA isomerase: fadB.
24. 3-Oxohexanoyl-CoA <=> Butanoyl-CoA + Acetyl-CoA. Acetyl-CoA + Butanoyl-CoA <=> CoA + 3-Oxohexanoyl-CoA (R01177, EC 2.3.1.16, 2.3.1.9). Catalysed by acetyl-CoA C-acetyltransferase: IL0872; acetyl-CoA acyltransferase: fadA, IL0994.
25. Butanoyl-CoA <=> Crotonoyl-CoA. Butanoyl-CoA + FAD <=> FADH2 + Crotonoyl-CoA (R01175, EC 1.3.8.7, 1.3.99.-). Catalysed by acyl-CoA dehydrogenase: IL1487; acyl-CoA dehydrogenase: IL0917, IL1665.
26. Crotonoyl-CoA <=> (S)-3-Hydroxybutanoyl-CoA. (S)-3-Hydroxybutanoyl-CoA <=> Crotonoyl-CoA + H2O (R03026, EC 4.2.1.17). Catalysed by 3-hydroxyacyl-CoA dehydrogenase / enoyl-CoA hydratase / 3-hydroxybutyryl-CoA epimerase: IL0993; 3-hydroxyacyl-CoA dehydrogenase / enoyl-CoA hydratase / 3-hydroxybutyryl-CoA epimerase / enoyl-CoA isomerase: fadB.
27. (S)-3-Hydroxybutanoyl-CoA <=> Acetoacetyl-CoA. (S)-3-Hydroxybutanoyl-CoA + NAD+ <=> Acetoacetyl-CoA + NADH + H+ (R01975, EC 1.1.1.35). Catalysed by 3-hydroxyacyl-CoA dehydrogenase / enoyl-CoA hydratase / 3-hydroxybutyryl-CoA epimerase: IL0993; 3-hydroxyacyl-CoA dehydrogenase / enoyl-CoA hydratase / 3-hydroxybutyryl-CoA epimerase / enoyl-CoA isomerase: fadB.
28. Acetoacetyl-CoA <=> Acetyl-CoA. 2 Acetyl-CoA <=> CoA + Acetoacetyl-CoA (R00238, EC 2.3.1.16, 2.3.1.9). Catalysed by acetyl-CoA C-acetyltransferase: IL0872; acetyl-CoA acyltransferase: fadA, IL0994.

Citrate cycle (TCA cycle, Krebs cycle) (module M00009, complete in this genome):
1. Acetyl-CoA + Oxaloacetate <=> Citrate. Citrate + CoA <=> Acetyl-CoA + H2O + Oxaloacetate (R00351, EC 2.3.3.1, 2.3.3.5). Catalysed by citrate synthase: gltA (IL1508); 2-methylcitrate synthase: prpC (IL1426).
2. Citrate <=> Isocitrate. Citrate <=> cis-Aconitate + H2O (R01325, EC 4.2.1.3). Catalysed by aconitate hydratase: acnA (IL1533); aconitate hydratase 2 / 2-methylisocitrate dehydratase: acnB (IL0468). Then: Isocitrate <=> cis-Aconitate + H2O (R01900, EC 4.2.1.3). Catalysed by aconitate hydratase: acnA; aconitate hydratase 2 / 2-methylisocitrate dehydratase: acnB. Alternatively: Citrate <=> Isocitrate (R01324, EC 4.2.1.3). Catalysed by aconitate hydratase: acnA; aconitate hydratase 2 / 2-methylisocitrate dehydratase: acnB.
3. Isocitrate <=> 2-Oxoglutarate. Isocitrate + NADP+ <=> Oxalosuccinate + NADPH + H+ (R01899, EC 1.1.1.42). Catalysed by isocitrate dehydrogenase: IL1433. Then: Oxalosuccinate <=> 2-Oxoglutarate + CO2 (R00268, EC 1.1.1.42). Catalysed by isocitrate dehydrogenase: IL1433. Alternatively: Isocitrate + NADP+ <=> 2-Oxoglutarate + CO2 + NADPH + H+ (R00267, EC 1.1.1.42). Catalysed by isocitrate dehydrogenase: IL1433. Alternatively: Isocitrate + NAD+ <=> 2-Oxoglutarate + CO2 + NADH + H+ (R00709, EC 1.1.1.41). Catalysed by isocitrate dehydrogenase (NAD+): IL0861.
4. 2-Oxoglutarate + Enzyme N6-(lipoyl)lysine => [Dihydrolipoyllysine-residue succinyltransferase] S-succinyldihydrolipoyllysine. 2-Oxoglutarate + Thiamin diphosphate <=> 3-Carboxy-1-hydroxypropyl-ThPP + CO2 (R00621, EC 1.2.4.2). Catalysed by 2-oxoglutarate dehydrogenase E1 component: sucA (IL1503). Then: 3-Carboxy-1-hydroxypropyl-ThPP + Enzyme N6-(lipoyl)lysine <=> [Dihydrolipoyllysine-residue succinyltransferase] S-succinyldihydrolipoyllysine + Thiamin diphosphate (R03316, EC 1.2.4.2). Catalysed by 2-oxoglutarate dehydrogenase E1 component: sucA. Alternatively: 2-Oxoglutarate + Enzyme N6-(lipoyl)lysine <=> [Dihydrolipoyllysine-residue succinyltransferase] S-succinyldihydrolipoyllysine + CO2 (R01700, EC 1.2.4.2). Catalysed by 2-oxoglutarate dehydrogenase E1 component: sucA.
5. [Dihydrolipoyllysine-residue succinyltransferase] S-succinyldihydrolipoyllysine => Succinyl-CoA + Enzyme N6-(dihydrolipoyl)lysine. Succinyl-CoA + Enzyme N6-(dihydrolipoyl)lysine <=> CoA + [Dihydrolipoyllysine-residue succinyltransferase] S-succinyldihydrolipoyllysine (R02570, EC 2.3.1.61). Catalysed by 2-oxoglutarate dehydrogenase E2 component (dihydrolipoamide succinyltransferase): sucB (IL1502).
6. Enzyme N6-(dihydrolipoyl)lysine <=> Enzyme N6-(lipoyl)lysine. Enzyme N6-(dihydrolipoyl)lysine + NAD+ <=> Enzyme N6-(lipoyl)lysine + NADH + H+ (R07618, EC 1.8.1.4). Catalysed by dihydrolipoyl dehydrogenase: lpd (IL0460).
7. Succinyl-CoA <=> Succinate. ATP + Succinate + CoA <=> ADP + Orthophosphate + Succinyl-CoA (R00405, EC 6.2.1.5). Catalysed by succinyl-CoA synthetase alpha subunit: sucD (IL1500); succinyl-CoA synthetase beta subunit: sucC (IL1501).
8. Succinate <=> Fumarate. Quinone + Succinate <=> Hydroquinone + Fumarate (R02164, EC 1.3.5.1). Catalysed by succinate dehydrogenase flavoprotein subunit: sdhA (IL1505); succinate dehydrogenase iron-sulfur subunit: sdhB (IL1504); succinate dehydrogenase cytochrome b subunit: sdhC (IL1507); succinate dehydrogenase membrane anchor subunit: sdhD (IL1506).
9. Fumarate <=> (S)-Malate. (S)-Malate <=> Fumarate + H2O (R01082, EC 4.2.1.2). Catalysed by fumarate hydratase, class I: fumB (IL1705); fumarate hydratase, class II: fumC (IL0937).
10. (S)-Malate <=> Oxaloacetate. (S)-Malate + NAD+ <=> Oxaloacetate + NADH + H+ (R00342, EC 1.1.1.37). Catalysed by malate dehydrogenase: mdh (IL0472).

Tetrahydrofolate biosynthesis, GTP => THF (module M00126, complete in this genome):
1. GTP <=> Formamidopyrimidine nucleoside triphosphate. GTP + H2O <=> Formamidopyrimidine nucleoside triphosphate (R00428, EC 3.5.4.16). Catalysed by GTP cyclohydrolase IB: IL0489.
2. Formamidopyrimidine nucleoside triphosphate <=> 2,5-Diaminopyrimidine nucleoside triphosphate. Formamidopyrimidine nucleoside triphosphate + H2O <=> 2,5-Diaminopyrimidine nucleoside triphosphate + Formate (R05046, EC 3.5.4.16). Catalysed by GTP cyclohydrolase IB: IL0489.
3. 2,5-Diaminopyrimidine nucleoside triphosphate <=> 2,5-Diamino-6-(5'-triphosphoryl-3',4'-trihydroxy-2'-oxopentyl)-amino-4-oxopyrimidine (R05048, EC 3.5.4.16). Catalysed by GTP cyclohydrolase IB: IL0489.
4. 2,5-Diamino-6-(5'-triphosphoryl-3',4'-trihydroxy-2'-oxopentyl)-amino-4-oxopyrimidine <=> 7,8-Dihydroneopterin 3'-triphosphate. 7,8-Dihydroneopterin 3'-triphosphate + H2O <=> 2,5-Diamino-6-(5'-triphosphoryl-3',4'-trihydroxy-2'-oxopentyl)-amino-4-oxopyrimidine (R04639, EC 3.5.4.16). Catalysed by GTP cyclohydrolase IB: IL0489.
5. 7,8-Dihydroneopterin 3'-triphosphate <=> Dihydroneopterin phosphate. Reaction R04638. No gene is listed for this step.
6. Dihydroneopterin phosphate <=> 7,8-Dihydroneopterin. Reaction R04621. No gene is listed for this step.
  Alternative to steps 5-6: 7,8-Dihydroneopterin 3'-triphosphate <=> 7,8-Dihydroneopterin. 7,8-Dihydroneopterin 3'-triphosphate + 3 H2O <=> 7,8-Dihydroneopterin + 3 Orthophosphate (R04620, EC 3.1.3.1). Catalysed by alkaline phosphatase: phoA (IL2011); alkaline phosphatase D: phoD (IL1972), IL2176.
7. 7,8-Dihydroneopterin <=> 6-(Hydroxymethyl)-7,8-dihydropterin. 7,8-Dihydroneopterin <=> Glycolaldehyde + 6-(Hydroxymethyl)-7,8-dihydropterin (R03504, EC 4.1.2.25). Catalysed by 7,8-dihydroneopterin aldolase/epimerase/oxygenase: folB (IL1968).
8. 6-(Hydroxymethyl)-7,8-dihydropterin <=> 6-Hydroxymethyl-7,8-dihydropterin diphosphate. ATP + 6-(Hydroxymethyl)-7,8-dihydropterin <=> AMP + 6-Hydroxymethyl-7,8-dihydropterin diphosphate (R03503, EC 2.7.6.3). Catalysed by 2-amino-4-hydroxy-6-hydroxymethyldihydropteridine diphosphokinase: folK_1 (IL1530), folK_2 (IL1967), folK_3 (IL2253).
9. From the product of step 7: 6-(Hydroxymethyl)-7,8-dihydropterin <=> Dihydropteroate. 6-(Hydroxymethyl)-7,8-dihydropterin + 4-Aminobenzoate <=> Dihydropteroate + H2O (R03066, EC 2.5.1.15). Catalysed by dihydropteroate synthase: folP (IL0974).
10. From the product of step 8: 6-Hydroxymethyl-7,8-dihydropterin diphosphate <=> Dihydropteroate. 6-Hydroxymethyl-7,8-dihydropterin diphosphate + 4-Aminobenzoate <=> Diphosphate + Dihydropteroate (R03067, EC 2.5.1.15). Catalysed by dihydropteroate synthase: folP.
11. Dihydropteroate <=> Dihydrofolate. ATP + Dihydropteroate + L-Glutamate <=> ADP + Orthophosphate + Dihydrofolate (R02237, EC 6.3.2.12, 6.3.2.17). Catalysed by dihydrofolate synthase / folylpolyglutamate synthase: folC (IL1015).
12. Dihydrofolate <=> Tetrahydrofolate. Tetrahydrofolate + NAD+ <=> Dihydrofolate + NADH + H+ (R00936, EC 1.5.1.3). Catalysed by dihydrofolate reductase: folA (IL0478); dihydromonapterin reductase / dihydrofolate reductase: IL1531. Alternatively: Tetrahydrofolate + NADP+ <=> Dihydrofolate + NADPH + H+ (R00939, EC 1.5.1.3). Catalysed by dihydrofolate reductase: folA; dihydromonapterin reductase / dihydrofolate reductase: IL1531.

De novo purine biosynthesis, PRPP + glutamine => IMP (module M00048, complete in this genome):
1. 5-Phospho-alpha-D-ribose 1-diphosphate + L-Glutamine <=> 5-Phosphoribosylamine. 5-Phosphoribosylamine + Diphosphate + L-Glutamate <=> L-Glutamine + 5-Phospho-alpha-D-ribose 1-diphosphate + H2O (R01072, EC 2.4.2.14). Catalysed by amidophosphoribosyltransferase: purF (IL1012).
2. 5-Phosphoribosylamine <=> 5'-Phosphoribosylglycinamide. ATP + 5-Phosphoribosylamine + Glycine <=> ADP + Orthophosphate + 5'-Phosphoribosylglycinamide (R04144, EC 6.3.4.13). Catalysed by phosphoribosylamine---glycine ligase: purD (IL2292).
3. 5'-Phosphoribosylglycinamide <=> 5'-Phosphoribosyl-N-formylglycinamide. 10-Formyltetrahydrofolate + 5'-Phosphoribosylglycinamide <=> Tetrahydrofolate + 5'-Phosphoribosyl-N-formylglycinamide (R04325, EC 2.1.2.2). Catalysed by phosphoribosylglycinamide formyltransferase 1: purN (IL1662).
4. 5'-Phosphoribosyl-N-formylglycinamide <=> 2-(Formamido)-N1-(5'-phosphoribosyl)acetamidine. ATP + 5'-Phosphoribosyl-N-formylglycinamide + L-Glutamine + H2O <=> ADP + Orthophosphate + 2-(Formamido)-N1-(5'-phosphoribosyl)acetamidine + L-Glutamate (R04463, EC 6.3.5.3). Catalysed by phosphoribosylformylglycinamidine synthase: purL (IL0591).
5. 2-(Formamido)-N1-(5'-phosphoribosyl)acetamidine <=> Aminoimidazole ribotide. ATP + 2-(Formamido)-N1-(5'-phosphoribosyl)acetamidine <=> ADP + Orthophosphate + Aminoimidazole ribotide (R04208, EC 6.3.3.1). Catalysed by phosphoribosylformylglycinamidine cyclo-ligase: purM (IL1661).
6. Aminoimidazole ribotide <=> 5-Carboxyamino-1-(5-phospho-D-ribosyl)imidazole. ATP + Aminoimidazole ribotide + HCO3- <=> ADP + Orthophosphate + 5-Carboxyamino-1-(5-phospho-D-ribosyl)imidazole (R07404, EC 6.3.4.18). Catalysed by 5-(carboxyamino)imidazole ribonucleotide synthase: purK (IL0036).
7. 5-Carboxyamino-1-(5-phospho-D-ribosyl)imidazole <=> 1-(5-Phospho-D-ribosyl)-5-amino-4-imidazolecarboxylate (R07405, EC 5.4.99.18). Catalysed by 5-(carboxyamino)imidazole ribonucleotide mutase: purE (IL0035).
8. 1-(5-Phospho-D-ribosyl)-5-amino-4-imidazolecarboxylate <=> 1-(5'-Phosphoribosyl)-5-amino-4-(N-succinocarboxamide)-imidazole. ATP + 1-(5-Phospho-D-ribosyl)-5-amino-4-imidazolecarboxylate + L-Aspartate <=> ADP + Orthophosphate + 1-(5'-Phosphoribosyl)-5-amino-4-(N-succinocarboxamide)-imidazole (R04591, EC 6.3.2.6). Catalysed by phosphoribosylaminoimidazole-succinocarboxamide synthase: purC (IL1458).
9. 1-(5'-Phosphoribosyl)-5-amino-4-(N-succinocarboxamide)-imidazole <=> 1-(5'-Phosphoribosyl)-5-amino-4-imidazolecarboxamide. 1-(5'-Phosphoribosyl)-5-amino-4-(N-succinocarboxamide)-imidazole <=> Fumarate + 1-(5'-Phosphoribosyl)-5-amino-4-imidazolecarboxamide (R04559, EC 4.3.2.2). Catalysed by adenylosuccinate lyase: purB (IL1312).
10. 1-(5'-Phosphoribosyl)-5-amino-4-imidazolecarboxamide <=> 1-(5'-Phosphoribosyl)-5-formamido-4-imidazolecarboxamide. 10-Formyltetrahydrofolate + 1-(5'-Phosphoribosyl)-5-amino-4-imidazolecarboxamide <=> Tetrahydrofolate + 1-(5'-Phosphoribosyl)-5-formamido-4-imidazolecarboxamide (R04560, EC 2.1.2.3). Catalysed by phosphoribosylaminoimidazolecarboxamide formyltransferase / IMP cyclohydrolase: purH (IL2290).
11. 1-(5'-Phosphoribosyl)-5-formamido-4-imidazolecarboxamide <=> IMP. IMP + H2O <=> 1-(5'-Phosphoribosyl)-5-formamido-4-imidazolecarboxamide (R01127, EC 3.5.4.10). Catalysed by phosphoribosylaminoimidazolecarboxamide formyltransferase / IMP cyclohydrolase: purH.

Heme biosynthesis, plants and bacteria, glutamate => heme (module M00121, complete in this genome):
1. L-Glutamate <=> L-Glutamyl-tRNA(Glu). tRNA(Glu) + L-Glutamate + ATP <=> L-Glutamyl-tRNA(Glu) + Diphosphate + AMP (R05578, EC 6.1.1.17). Catalysed by glutamyl-tRNA synthetase: gltX (IL1770).
2. L-Glutamyl-tRNA(Glu) <=> (S)-4-Amino-5-oxopentanoate. L-Glutamyl-tRNA(Glu) + NADPH + H+ <=> (S)-4-Amino-5-oxopentanoate + tRNA(Glu) + NADP+ (R04109, EC 1.2.1.70). Catalysed by glutamyl-tRNA reductase: hemA (IL0926).
3. (S)-4-Amino-5-oxopentanoate <=> 5-Aminolevulinate. 5-Aminolevulinate <=> (S)-4-Amino-5-oxopentanoate (R02272, EC 5.4.3.8). Catalysed by glutamate-1-semialdehyde 2,1-aminomutase: hemL (IL2245).
4. 5-Aminolevulinate <=> Porphobilinogen. 2 5-Aminolevulinate <=> Porphobilinogen + 2 H2O (R00036, EC 4.2.1.24). Catalysed by porphobilinogen synthase: hemB (IL2365).
5. Porphobilinogen <=> Hydroxymethylbilane. 4 Porphobilinogen + H2O <=> Hydroxymethylbilane + 4 Ammonia (R00084, EC 2.5.1.61). Catalysed by hydroxymethylbilane synthase: hemC (IL2558).
